A KEGG organism pathway
Organism: Staphylococcus aureus subsp. aureus 6850 (MSSA) (Prokaryotes > Bacteria > Bacilli > Staphylococcus)
Projected from a reference pathway through KEGG orthologs, so not all of it need apply to this organism.

[Reaction sequence 1]
1. Pyruvate + Thiamin diphosphate => 2-(alpha-Hydroxyethyl)thiamine diphosphate. Pyruvate + Thiamin diphosphate <=> 2-(alpha-Hydroxyethyl)thiamine diphosphate + CO2 (R00014, EC 1.2.4.1). Catalysed by pyruvate dehydrogenase E1 component subunit alpha: pdhA (RSAU_000978); pyruvate dehydrogenase E1 component subunit beta: pdhB (RSAU_000979).
2. 2-(alpha-Hydroxyethyl)thiamine diphosphate + Enzyme N6-(lipoyl)lysine <=> [Dihydrolipoyllysine-residue acetyltransferase] S-acetyldihydrolipoyllysine + Thiamin diphosphate (R03270, EC 1.2.4.1). Catalysed by pyruvate dehydrogenase E1 component subunit alpha: pdhA; pyruvate dehydrogenase E1 component subunit beta: pdhB.
3. [Dihydrolipoyllysine-residue acetyltransferase] S-acetyldihydrolipoyllysine => Acetyl-CoA + Enzyme N6-(dihydrolipoyl)lysine. Acetyl-CoA + Enzyme N6-(dihydrolipoyl)lysine <=> CoA + [Dihydrolipoyllysine-residue acetyltransferase] S-acetyldihydrolipoyllysine (R02569, EC 2.3.1.12). Catalysed by pyruvate dehydrogenase E2 component (dihydrolipoyllysine-residue acetyltransferase): pdhC (RSAU_000980).
  Alternative to steps 1-3: Pyruvate => Acetyl-CoA. Pyruvate + CoA + NAD+ <=> Acetyl-CoA + CO2 + NADH + H+ (R00209, EC 1.2.1.104). Catalysed by pyruvate dehydrogenase E1 component subunit alpha: pdhA; pyruvate dehydrogenase E1 component subunit beta: pdhB; dihydrolipoyl dehydrogenase: pdhD (RSAU_000981), lpdA (RSAU_001385); pyruvate dehydrogenase E2 component (dihydrolipoyllysine-residue acetyltransferase): pdhC.
4. Enzyme N6-(dihydrolipoyl)lysine <=> Enzyme N6-(lipoyl)lysine. Enzyme N6-(dihydrolipoyl)lysine + NAD+ <=> Enzyme N6-(lipoyl)lysine + NADH + H+ (R07618, EC 1.8.1.4). Catalysed by dihydrolipoyl dehydrogenase: pdhD, lpdA.

[Reaction sequence 2]
1. Glycine + Lipoylprotein <=> [Protein]-S8-aminomethyldihydrolipoyllysine + CO2 (R03425, EC 1.4.4.2). Catalysed by glycine cleavage system P protein (glycine dehydrogenase) subunit 1: RSAU_001402; glycine cleavage system P protein (glycine dehydrogenase) subunit 2: RSAU_001401.
2. [Protein]-S8-aminomethyldihydrolipoyllysine + Tetrahydrofolate <=> Dihydrolipoylprotein + 5,10-Methylenetetrahydrofolate + Ammonia (R04125, EC 2.1.2.10). Catalysed by glycine cleavage system T protein (aminomethyltransferase): gcvT (RSAU_001403).
3. Dihydrolipoylprotein <=> Lipoylprotein. Dihydrolipoylprotein + NAD+ <=> Lipoylprotein + NADH + H+ (R03815, EC 1.8.1.4). Catalysed by dihydrolipoyl dehydrogenase: pdhD, lpdA.
4. From the substrate of step 2: Glycine + Tetrahydrofolate => Ammonia + 5,10-Methylenetetrahydrofolate. Glycine + Tetrahydrofolate + NAD+ <=> 5,10-Methylenetetrahydrofolate + Ammonia + CO2 + NADH + H+ (R01221, EC 1.4.1.27). Catalysed by glycine cleavage system P protein (glycine dehydrogenase) subunit 1: RSAU_001402; glycine cleavage system P protein (glycine dehydrogenase) subunit 2: RSAU_001401; dihydrolipoyl dehydrogenase: pdhD, lpdA; glycine cleavage system T protein (aminomethyltransferase): gcvT; glycine cleavage system H protein: RSAU_000783.

[Reaction sequence 3]
1. Octanoyl-[acp] => [Glycine cleavage system H]-N6-octanoyl-L-lysine. Octanoyl-[acp] + Glycine cleavage system H <=> [Glycine cleavage system H]-N6-octanoyl-L-lysine + Acyl-carrier protein (R12428, EC 2.3.1.181). Catalysed by lipoyl(octanoyl) transferase: RSAU_001399.
2. [Glycine cleavage system H]-N6-octanoyl-L-lysine => Dihydrolipoylprotein. [Glycine cleavage system H]-N6-octanoyl-L-lysine + [Fe-S] cluster scaffold protein carrying a [4Fe-4S]2+ cluster + 2 S-Adenosyl-L-methionine + 2 Reduced [2Fe-2S] ferredoxin + 8 H+ <=> Dihydrolipoylprotein + [Fe-S] cluster scaffold protein + 2 Hydrogen sulfide + 4 Fe2+ + 2 L-Methionine + 2 5'-Deoxyadenosine + 2 Oxidized [2Fe-2S] ferredoxin (R12424, EC 2.8.1.8). Catalysed by lipoyl synthase: lipA (RSAU_000803).
3. Dihydrolipoylprotein => Enzyme N6-(dihydrolipoyl)lysine. Dihydrolipoylprotein + Lipoyl-carrier protein E2 <=> Glycine cleavage system H + Enzyme N6-(dihydrolipoyl)lysine (R12432, EC 2.3.1.204). Catalysed by lipoyl-[GcvH]:protein N-lipoyltransferase: RSAU_000541.

[Further reactions]
  [Lipoyl-carrier protein E2]-N6-octanoyl-L-lysine => Enzyme N6-(dihydrolipoyl)lysine. [Lipoyl-carrier protein E2]-N6-octanoyl-L-lysine + [Fe-S] cluster scaffold protein carrying a [4Fe-4S]2+ cluster + 2 S-Adenosyl-L-methionine + 2 Reduced [2Fe-2S] ferredoxin + 8 H+ <=> Enzyme N6-(dihydrolipoyl)lysine + [Fe-S] cluster scaffold protein + 2 Hydrogen sulfide + 4 Fe2+ + 2 L-Methionine + 2 5'-Deoxyadenosine + 2 Oxidized [2Fe-2S] ferredoxin (R12423, EC 2.8.1.8). Catalysed by lipoyl synthase: lipA.
  2-Oxoglutarate + Thiamin diphosphate => 3-Carboxy-1-hydroxypropyl-ThPP. 2-Oxoglutarate + Thiamin diphosphate <=> 3-Carboxy-1-hydroxypropyl-ThPP + CO2 (R00621, EC 1.2.4.2). Catalysed by 2-oxoglutarate dehydrogenase E1 component: odhA (RSAU_001293).
  3-Carboxy-1-hydroxypropyl-ThPP + Enzyme N6-(lipoyl)lysine <=> [Dihydrolipoyllysine-residue succinyltransferase] S-succinyldihydrolipoyllysine + Thiamin diphosphate (R03316, EC 1.2.4.2). Catalysed by 2-oxoglutarate dehydrogenase E1 component: odhA.
  Links Thiamin diphosphate + 3-Methyl-2-oxobutanoic acid and 2-Methyl-1-hydroxypropyl-ThPP. 3-Methyl-2-oxobutanoic acid + Thiamin diphosphate <=> 2-Methyl-1-hydroxypropyl-ThPP + CO2 (R07599, EC 1.2.4.4). Catalysed by 2-oxoisovalerate dehydrogenase E1 component subunit alpha: RSAU_001384; 2-oxoisovalerate dehydrogenase E1 component subunit beta: RSAU_001383.
  Links 2-Methyl-1-hydroxypropyl-ThPP + Enzyme N6-(lipoyl)lysine and Thiamin diphosphate + [Dihydrolipoyllysine-residue (2-methylpropanoyl)transferase] S-(2-methylpropanoyl)dihydrolipoyllysine. 2-Methyl-1-hydroxypropyl-ThPP + Enzyme N6-(lipoyl)lysine <=> [Dihydrolipoyllysine-residue (2-methylpropanoyl)transferase] S-(2-methylpropanoyl)dihydrolipoyllysine + Thiamin diphosphate (R07600, EC 1.2.4.4). Catalysed by 2-oxoisovalerate dehydrogenase E1 component subunit alpha: RSAU_001384; 2-oxoisovalerate dehydrogenase E1 component subunit beta: RSAU_001383.
  Links Thiamin diphosphate + 4-Methyl-2-oxopentanoate and 3-Methyl-1-hydroxybutyl-ThPP. 4-Methyl-2-oxopentanoate + Thiamin diphosphate <=> 3-Methyl-1-hydroxybutyl-ThPP + CO2 (R07601, EC 1.2.4.4). Catalysed by 2-oxoisovalerate dehydrogenase E1 component subunit alpha: RSAU_001384; 2-oxoisovalerate dehydrogenase E1 component subunit beta: RSAU_001383.
  Links 3-Methyl-1-hydroxybutyl-ThPP + Enzyme N6-(lipoyl)lysine and Thiamin diphosphate + [Dihydrolipoyllysine-residue (2-methylpropanoyl)transferase] S-(3-methylbutanoyl)dihydrolipoyllysine. 3-Methyl-1-hydroxybutyl-ThPP + Enzyme N6-(lipoyl)lysine <=> [Dihydrolipoyllysine-residue (2-methylpropanoyl)transferase] S-(3-methylbutanoyl)dihydrolipoyllysine + Thiamin diphosphate (R07602, EC 1.2.4.4). Catalysed by 2-oxoisovalerate dehydrogenase E1 component subunit alpha: RSAU_001384; 2-oxoisovalerate dehydrogenase E1 component subunit beta: RSAU_001383.
  Links Thiamin diphosphate + (S)-3-Methyl-2-oxopentanoic acid and 2-Methyl-1-hydroxybutyl-ThPP. (S)-3-Methyl-2-oxopentanoic acid + Thiamin diphosphate <=> 2-Methyl-1-hydroxybutyl-ThPP + CO2 (R07603, EC 1.2.4.4). Catalysed by 2-oxoisovalerate dehydrogenase E1 component subunit alpha: RSAU_001384; 2-oxoisovalerate dehydrogenase E1 component subunit beta: RSAU_001383.
  Links 2-Methyl-1-hydroxybutyl-ThPP + Enzyme N6-(lipoyl)lysine and Thiamin diphosphate + [Dihydrolipoyllysine-residue (2-methylpropanoyl)transferase] S-(2-methylbutanoyl)dihydrolipoyllysine. 2-Methyl-1-hydroxybutyl-ThPP + Enzyme N6-(lipoyl)lysine <=> [Dihydrolipoyllysine-residue (2-methylpropanoyl)transferase] S-(2-methylbutanoyl)dihydrolipoyllysine + Thiamin diphosphate (R07604, EC 1.2.4.4). Catalysed by 2-oxoisovalerate dehydrogenase E1 component subunit alpha: RSAU_001384; 2-oxoisovalerate dehydrogenase E1 component subunit beta: RSAU_001383.
  [Dihydrolipoyllysine-residue succinyltransferase] S-glutaryldihydrolipoyllysine => Enzyme N6-(dihydrolipoyl)lysine + Glutaryl-CoA. Glutaryl-CoA + Enzyme N6-(dihydrolipoyl)lysine <=> CoA + [Dihydrolipoyllysine-residue succinyltransferase] S-glutaryldihydrolipoyllysine (R02571, EC 2.3.1.61). Catalysed by 2-oxoglutarate dehydrogenase E2 component (dihydrolipoamide succinyltransferase): odhB (RSAU_001292).
  [Dihydrolipoyllysine-residue succinyltransferase] S-succinyldihydrolipoyllysine => Succinyl-CoA + Enzyme N6-(dihydrolipoyl)lysine. Succinyl-CoA + Enzyme N6-(dihydrolipoyl)lysine <=> CoA + [Dihydrolipoyllysine-residue succinyltransferase] S-succinyldihydrolipoyllysine (R02570, EC 2.3.1.61). Catalysed by 2-oxoglutarate dehydrogenase E2 component (dihydrolipoamide succinyltransferase): odhB.
  (R)-Lipoate => Lipoyl-AMP. ATP + (R)-Lipoate <=> Diphosphate + Lipoyl-AMP (R07770, EC 6.3.1.20). Catalysed by lipoate---protein ligase: RSAU_000273, RSAU_000914.
  Octanoic acid => [Lipoyl-carrier protein E2]-N6-octanoyl-L-lysine. ATP + Octanoic acid + Lipoyl-carrier protein E2 <=> [Lipoyl-carrier protein E2]-N6-octanoyl-L-lysine + AMP + Diphosphate (R12429, EC 6.3.1.20). Catalysed by lipoate---protein ligase: RSAU_000273, RSAU_000914.
  (R)-Lipoate => Lipoylprotein. ATP + (R)-Lipoate + Glycine cleavage system H <=> Lipoylprotein + AMP + Diphosphate (R12433, EC 6.3.1.20). Catalysed by lipoate---protein ligase: RSAU_000273, RSAU_000914.
  Dihydrolipoate => Dihydrolipoyl-AMP. ATP + Dihydrolipoate <=> Dihydrolipoyl-AMP + Diphosphate (R12434). Catalysed by lipoate---protein ligase: RSAU_000273, RSAU_000914.
  (R)-Lipoate => Enzyme N6-(lipoyl)lysine. ATP + (R)-Lipoate + Lipoyl-carrier protein E2 <=> Enzyme N6-(lipoyl)lysine + AMP + Diphosphate (R12449, EC 6.3.1.20). Catalysed by lipoate---protein ligase: RSAU_000273, RSAU_000914.

This pathway is Lipoic acid metabolism - Staphylococcus aureus subsp. aureus 6850 (MSSA).
KEGG pathway saue00785
Class: Metabolism > Metabolism of cofactors and vitamins

[Modules complete in this genome]
  Glycine cleavage system (M00621)
  Pyruvate oxidation, pyruvate => acetyl-CoA (M00307)
  Lipoic acid biosynthesis, animals and bacteria, octanoyl-ACP => dihydrolipoyl-H => dihydrolipoyl-E2 (M00883)
